AGORA2 Bacillus thuringiensis serovar chinensis CT 43: Transport, extracellular (part 2 of 2)
Organism: Bacillus thuringiensis serovar chinensis CT 43
184 reactions and 223 genes.

reaction | equation | compartment | EC | gene rule | PMID
Glycyl-L-glutamate transport via ABC system | ATP [cytosol] + Glycyl-L-glutamate [extracellular space] + H2O [cytosol] → ADP [cytosol] + Glycyl-L-glutamate [cytosol] + H+ [cytosol] + phosphate [cytosol] | several | - | (CT43_RS01175 or CT43_RS01010 or CT43_RS06020) or (CT43_RS11235 or CT43_RS01000 or CT43_RS04345 or CT43_RS04800 or CT43_RS06010 or CT43_RS11750) or (CT43_RS04805 or CT43_RS01005 or CT43_RS01170 or CT43_RS03280 or CT43_RS06015) or (CT43_RS14465 or CT43_RS10230 or CT43_RS01030 or CT43_RS04790 or CT43_RS17875 or CT43_RS01015 or CT43_RS28875 or CT43_RS17880 or CT43_RS14620 or CT43_RS06000 or CT43_RS03260 or CT43_RS01035 or CT43_RS09020 or CT43_RS17860 or CT43_RS06030 or CT43_RS04535) | -
Transport of Glycylleucine by the Apical Pept1 Amino Acid Transporters | Glycylleucine [extracellular space] + H+ [extracellular space] → Glycylleucine [cytosol] + H+ [cytosol] | several | - | (CT43_RS06020 or CT43_RS01010 or CT43_RS01175) or (CT43_RS11235 or CT43_RS01000 or CT43_RS04800 or CT43_RS04345 or CT43_RS11750 or CT43_RS06010) or (CT43_RS03280 or CT43_RS06015 or CT43_RS01005 or CT43_RS01170 or CT43_RS04805) or (CT43_RS14465 or CT43_RS04790 or CT43_RS01030 or CT43_RS10230 or CT43_RS17875 or CT43_RS01015 or CT43_RS06000 or CT43_RS14620 or CT43_RS17880 or CT43_RS28875 or CT43_RS01035 or CT43_RS03260 or CT43_RS09020 or CT43_RS17860 or CT43_RS04535 or CT43_RS06030) | -
Glycyl-L-methionine transport via ABC system | ATP [cytosol] + Glycyl-L-methionine [extracellular space] + H2O [cytosol] → ADP [cytosol] + Glycyl-L-methionine [cytosol] + H+ [cytosol] + phosphate [cytosol] | several | - | (CT43_RS01175 or CT43_RS01010 or CT43_RS06020) or (CT43_RS01000 or CT43_RS11235 or CT43_RS11750 or CT43_RS06010 or CT43_RS04800 or CT43_RS04345) or (CT43_RS06015 or CT43_RS03280 or CT43_RS04805 or CT43_RS01005 or CT43_RS01170) or (CT43_RS17860 or CT43_RS06030 or CT43_RS04535 or CT43_RS03260 or CT43_RS01035 or CT43_RS09020 or CT43_RS01015 or CT43_RS17875 or CT43_RS14620 or CT43_RS17880 or CT43_RS28875 or CT43_RS06000 or CT43_RS14465 or CT43_RS10230 or CT43_RS04790 or CT43_RS01030) | -
Glycyl-L-phenylalanine transport via ABC system | ATP [cytosol] + Glycylphenylalanine [extracellular space] + H2O [cytosol] → ADP [cytosol] + Glycylphenylalanine [cytosol] + H+ [cytosol] + phosphate [cytosol] | several | - | (CT43_RS01175 or CT43_RS01010 or CT43_RS06020) or (CT43_RS04345 or CT43_RS04800 or CT43_RS06010 or CT43_RS11750 or CT43_RS11235 or CT43_RS01000) or (CT43_RS04805 or CT43_RS01170 or CT43_RS01005 or CT43_RS06015 or CT43_RS03280) or (CT43_RS17880 or CT43_RS14620 or CT43_RS28875 or CT43_RS06000 or CT43_RS01015 or CT43_RS17875 or CT43_RS10230 or CT43_RS04790 or CT43_RS01030 or CT43_RS14465 or CT43_RS06030 or CT43_RS04535 or CT43_RS17860 or CT43_RS09020 or CT43_RS03260 or CT43_RS01035) | -
Glycyl-L-proline transport via ABC system | ATP [cytosol] + Glycylproline [extracellular space] + H2O [cytosol] → ADP [cytosol] + Glycylproline [cytosol] + H+ [cytosol] + phosphate [cytosol] | several | - | (CT43_RS01175 or CT43_RS01010 or CT43_RS06020) or (CT43_RS11235 or CT43_RS01000 or CT43_RS04345 or CT43_RS04800 or CT43_RS06010 or CT43_RS11750) or (CT43_RS01005 or CT43_RS01170 or CT43_RS04805 or CT43_RS06015 or CT43_RS03280) or (CT43_RS03260 or CT43_RS01035 or CT43_RS09020 or CT43_RS17860 or CT43_RS06030 or CT43_RS04535 or CT43_RS14465 or CT43_RS10230 or CT43_RS01030 or CT43_RS04790 or CT43_RS01015 or CT43_RS17875 or CT43_RS28875 or CT43_RS17880 or CT43_RS14620 or CT43_RS06000) | -
Glycyl-L-tyrosine transport via ABC system | ATP [cytosol] + Glycyl-L-tyrosine [extracellular space] + H2O [cytosol] → ADP [cytosol] + Glycyl-L-tyrosine [cytosol] + H+ [cytosol] + phosphate [cytosol] | several | - | (CT43_RS01175 or CT43_RS06020 or CT43_RS01010) or (CT43_RS11235 or CT43_RS01000 or CT43_RS04800 or CT43_RS04345 or CT43_RS11750 or CT43_RS06010) or (CT43_RS04805 or CT43_RS01170 or CT43_RS01005 or CT43_RS03280 or CT43_RS06015) or (CT43_RS06000 or CT43_RS28875 or CT43_RS14620 or CT43_RS17880 or CT43_RS01015 or CT43_RS17875 or CT43_RS01030 or CT43_RS04790 or CT43_RS10230 or CT43_RS14465 or CT43_RS04535 or CT43_RS06030 or CT43_RS17860 or CT43_RS09020 or CT43_RS01035 or CT43_RS03260) | -
H2O Transport via Diffusion | H2O [extracellular space] ⇌ H2O [cytosol] | several | - | - | -
Heme transport via ABC system | ATP [cytosol] + H2O [cytosol] + Protoheme [extracellular space] → ADP [cytosol] + H+ [cytosol] + Protoheme [cytosol] + phosphate [cytosol] | several | 3.6.3.41 | - | -
hexanesulfonate transport via ABC system | ATP [cytosol] + H2O [cytosol] + hexanesulfonate [extracellular space] → ADP [cytosol] + H+ [cytosol] + hexanesulfonate [cytosol] + phosphate [cytosol] | several | - | CT43_RS14790 and CT43_RS14800 and CT43_RS14795 | -
Mercury (Hg+2) ABC transporter | ATP [cytosol] + H2O [cytosol] + Hg2+ [cytosol] → ADP [cytosol] + H+ [cytosol] + Hg2+ [extracellular space] + phosphate [cytosol] | several | - | CT43_RS02260 or CT43_RS18545 | -
Hypoxanthine Transport | Hypoxanthine [extracellular space] ⇌ Hypoxanthine [cytosol] | several | - | CT43_RS04095 or CT43_RS03720 | -
L-isoleucine transport via ABC system | ATP [cytosol] + H2O [cytosol] + L-isoleucine [extracellular space] → ADP [cytosol] + H+ [cytosol] + L-isoleucine [cytosol] + phosphate [cytosol] | several | - | 541229.3.1933_22.peg or 541229.3.1934_25.peg or 541229.3.1935_24.peg or 541229.3.1936_23.peg or 541229.3.1937_26.peg | -
L-isoleucine reversible transport via proton symport | H+ [extracellular space] + L-isoleucine [extracellular space] ⇌ H+ [cytosol] + L-isoleucine [cytosol] | several | - | CT43_RS23000 or CT43_RS09235 or CT43_RS07245 or CT43_RS04350 or CT43_RS10345 or CT43_RS03700 | -
Transport of L-Isoleucine  via Sodium Symport | L-isoleucine [extracellular space] + Sodium [extracellular space] → L-isoleucine [cytosol] + Sodium [cytosol] | several | - | 541229.3.1413_27.peg or 541229.3.1826_27.peg or 541229.3.2061_27.peg or 541229.3.4708_27.peg or 541229.3.682_27.peg or 541229.3.683_28.peg or 541229.3.794_27.peg | -
Indole-3-pyruvate decarboxylase | H+ + Indolepyruvate ⇌ CO2 + indol-3-ylacetaldehyde | cytosol | 4.1.1.43, 4.1.1.74 | CT43_RS12250 | -
isethionate transport via ABC system | ATP [cytosol] + H2O [cytosol] + Isethionic acid [extracellular space] → ADP [cytosol] + H+ [cytosol] + Isethionic acid [cytosol] + phosphate [cytosol] | several | - | CT43_RS14795 and CT43_RS14790 and CT43_RS14800 | -
Isoniazid permease | Isoniazid [extracellular space] ⇌ Isoniazid [cytosol] | several | - | - | -
L-cysteate transport via ABC system | L-cysteate(1-) [extracellular space] + ATP [cytosol] + H2O [cytosol] → L-cysteate(1-) [cytosol] + ADP [cytosol] + H+ [cytosol] + phosphate [cytosol] | several | - | CT43_RS14800 and CT43_RS14790 and CT43_RS14795 | -
L-leucine transport via ABC system | ATP [cytosol] + H2O [cytosol] + L-leucine [extracellular space] → ADP [cytosol] + H+ [cytosol] + L-leucine [cytosol] + phosphate [cytosol] | several | - | 541229.3.1933_22.peg or 541229.3.1934_25.peg or 541229.3.1935_24.peg or 541229.3.1936_23.peg or 541229.3.1937_26.peg | -
L-leucine reversible transport via proton symport | H+ [extracellular space] + L-leucine [extracellular space] ⇌ H+ [cytosol] + L-leucine [cytosol] | several | - | CT43_RS04350 or CT43_RS03700 or CT43_RS10345 or CT43_RS23000 or CT43_RS09235 or CT43_RS07245 | -
Transport of L-Leucine via Sodium Symport | L-leucine [extracellular space] + Sodium [extracellular space] → L-leucine [cytosol] + Sodium [cytosol] | several | - | 541229.3.1413_27.peg or 541229.3.1826_27.peg or 541229.3.2061_27.peg or 541229.3.4708_27.peg or 541229.3.682_27.peg or 541229.3.683_28.peg or 541229.3.794_27.peg | -
L-lysine transport out via proton antiport (cytoplasm to extracellular) | H+ [extracellular space] + L-lysine [cytosol] → H+ [cytosol] + L-lysine [extracellular space] | several | - | CT43_RS12075 or CT43_RS10035 or CT43_RS08040 | -
L-Lactate Reversible Transport via Proton Symport | H+ [extracellular space] + L-lactate [extracellular space] ⇌ H+ [cytosol] + L-lactate [cytosol] | several | - | CT43_RS26530 or CT43_RS06295 or CT43_RS03020 | -
maltohexaose transport via ABC system | ATP [cytosol] + H2O [cytosol] + Maltohexaose [extracellular space] → ADP [cytosol] + H+ [cytosol] + Maltohexaose [cytosol] + phosphate [cytosol] | several | - | CT43_RS20275 or CT43_RS20270 or CT43_RS20295 or CT43_RS20280 | -
Maltotriose transport via ABC system | ATP [cytosol] + H2O [cytosol] + maltotriose [extracellular space] → ADP [cytosol] + H+ [cytosol] + maltotriose [cytosol] + phosphate [cytosol] | several | 3.6.3 | CT43_RS20270 and CT43_RS20275 and CT43_RS20295 and CT43_RS20280 | -
maltose transport via ABC system | ATP [cytosol] + H2O [cytosol] + Maltose [extracellular space] → ADP [cytosol] + H+ [cytosol] + Maltose [cytosol] + phosphate [cytosol] | several | 3.6.3.19 | CT43_RS20295 or (CT43_RS20280 and CT43_RS20275 and CT43_RS20270) | -
maltose transport via PEP:Pyr PTS | Maltose [extracellular space] + Phosphoenolpyruvate [cytosol] → Maltose 6-phosphate [cytosol] + Pyruvate [cytosol] | several | - | CT43_RS02065 and unknown gene and CT43_RS20460 and CT43_RS02065 | -
D-mannose transport via PEP:Pyr PTS | D-Mannose [extracellular space] + Phosphoenolpyruvate [cytosol] → D-Mannose 6-phosphate [cytosol] + Pyruvate [cytosol] | several | - | unknown genes and CT43_RS20460 and unknown gene | -
Methanol Diffusion | methanol [extracellular space] ⇌ methanol [cytosol] | several | - | - | -
L-methionyl-L-alanine transport via ABC system | ATP [cytosol] + H2O [cytosol] + L-methionyl-L-alanine [extracellular space] → ADP [cytosol] + H+ [cytosol] + L-methionyl-L-alanine [cytosol] + phosphate [cytosol] | several | - | (CT43_RS01175 or CT43_RS01010 or CT43_RS06020) or (CT43_RS06010 or CT43_RS11750 or CT43_RS04345 or CT43_RS04800 or CT43_RS01000 or CT43_RS11235) or (CT43_RS01170 or CT43_RS01005 or CT43_RS04805 or CT43_RS03280 or CT43_RS06015) or (CT43_RS14465 or CT43_RS01030 or CT43_RS04790 or CT43_RS10230 or CT43_RS01015 or CT43_RS17875 or CT43_RS06000 or CT43_RS28875 or CT43_RS17880 or CT43_RS14620 or CT43_RS01035 or CT43_RS03260 or CT43_RS09020 or CT43_RS17860 or CT43_RS04535 or CT43_RS06030) | -
D-methionine transport via ABC system | ATP [cytosol] + H2O [cytosol] + D-Methionine [extracellular space] → ADP [cytosol] + H+ [cytosol] + D-Methionine [cytosol] + phosphate [cytosol] | several | - | (CT43_RS25465 or CT43_RS25460 or CT43_RS01725 or CT43_RS00945) and (CT43_RS01720 or CT43_RS00935 or CT43_RS25470) and unknown gene | -
L-methionine S-oxide transport via ABC system | ATP [cytosol] + H2O [cytosol] + L-Methionine Sulfoxide [extracellular space] → ADP [cytosol] + H+ [cytosol] + L-Methionine Sulfoxide [cytosol] + phosphate [cytosol] | several | - | (CT43_RS01725 or CT43_RS00945 or CT43_RS25465 or CT43_RS25460) and (CT43_RS25470 or CT43_RS01720 or CT43_RS00935) and unknown gene | -
L-methionine R-oxide transport via ABC system | ATP [cytosol] + H2O [cytosol] + L-methionine-R-sulfoxide [extracellular space] → ADP [cytosol] + H+ [cytosol] + L-methionine-R-sulfoxide [cytosol] + phosphate [cytosol] | several | - | (CT43_RS01720 or CT43_RS00935 or CT43_RS25470) and (CT43_RS25465 or CT43_RS25460 or CT43_RS00945 or CT43_RS01725) and unknown gene | -
L-methionine transport via ABC system | ATP [cytosol] + H2O [cytosol] + L-methionine [extracellular space] → ADP [cytosol] + H+ [cytosol] + L-methionine [cytosol] + phosphate [cytosol] | several | - | 541229.3.161_24.peg or 541229.3.162_23.peg or 541229.3.163_25.peg or 541229.3.2706_26.peg or 541229.3.2707_27.peg or 541229.3.2708_28.peg or 541229.3.290_23.peg or 541229.3.292_25.peg or 541229.3.5196_25.peg or 541229.3.5197_25.peg or 541229.3.5198_24.peg or 541229.3.5199_23.peg | -
L-methionine reversible transport via proton symport | H+ [extracellular space] + L-methionine [extracellular space] ⇌ H+ [cytosol] + L-methionine [cytosol] | several | - | 541229.3.1405.peg | -
Menaquinone Secretion/ Uptake (Menaquinone 8) | Menaquinone 8 [cytosol] ⇌ Menaquinone 8 [extracellular space] | several | - | - | -
mannitol transport via PEP:Pyr PTS | D-Mannitol [extracellular space] + Phosphoenolpyruvate [cytosol] → D-Mannitol 1-phosphate [cytosol] + Pyruvate [cytosol] | several | - | unknown genes and CT43_RS20460 and unknown gene | -
manganese transport in via proton symport | H+ [extracellular space] + Mn2+ [extracellular space] → H+ [cytosol] + Mn2+ [cytosol] | several | - | CT43_RS09050 | -
molybdate transport via ABC system | ATP [cytosol] + H2O [cytosol] + Molybdate [extracellular space] → ADP [cytosol] + H+ [cytosol] + Molybdate [cytosol] + phosphate [cytosol] | several | 3.6.3.29 | CT43_RS01070 | -
MOPS transport via ABC system | ATP [cytosol] + H2O [cytosol] + 3-(n-Morpholino)Propanesulfonic Acid [extracellular space] → ADP [cytosol] + H+ [cytosol] + 3-(n-Morpholino)Propanesulfonic Acid [cytosol] + phosphate [cytosol] | several | - | CT43_RS14790 and CT43_RS14800 and CT43_RS14795 | -
methanesulfonate transport via ABC system (periplasm) | ATP [cytosol] + H2O [cytosol] + methanesulfonate [extracellular space] → ADP [cytosol] + H+ [cytosol] + methanesulfonate [cytosol] + phosphate [cytosol] | several | - | CT43_RS14790 and CT43_RS14800 and CT43_RS14795 | -
Uptake of Nicotinic Acid | Nicotinate [extracellular space] → Nicotinate [cytosol] | several | - | 541229.3.5625.peg or 541229.3.5626.peg | -
Sodium Proton Antiporter (H:Na Is 1:1) | H+ [extracellular space] + Sodium [cytosol] ⇌ H+ [cytosol] + Sodium [extracellular space] | several | - | CT43_RS29900 or (CT43_RS23965 or CT43_RS04430 or CT43_RS25770) or (unknown gene and CT43_RS01855) | -
Transport of Ammonium ion | Ammonium [extracellular space] ⇌ Ammonium [cytosol] | several | 3.2.1.18 | - | -
NMN permease | NMN [extracellular space] → NMN [cytosol] | several | - | 541229.3.184_8.peg | -
nitrate transport in via proton symport | H+ [extracellular space] + Nitrate [extracellular space] → H+ [cytosol] + Nitrate [cytosol] | several | - | CT43_RS10700 | -
nitrate transport in via nitrite antiport | Nitrite [cytosol] + Nitrate [extracellular space] → Nitrite [extracellular space] + Nitrate [cytosol] | several | - | 541229.3.2135_9.peg | -
O2 transport in via diffusion | O2 [extracellular space] → O2 [cytosol] | several | - | - | -
Oxalate secretion by diffusion | oxalate(2-) [cytosol] → oxalate(2-) [extracellular space] | several | - | - | -
Lead (Pb+2) ABC transporter | ATP [cytosol] + H2O [cytosol] + Lead [cytosol] → ADP [cytosol] + H+ [cytosol] + Lead [extracellular space] + phosphate [cytosol] | several | - | CT43_RS18545 or CT43_RS02260 | -
pimelate transport via diffusion, reversible | Pimelate [extracellular space] ⇌ Pimelate [cytosol] | several | - | - | -
phosphate transport via ABC system | ATP [cytosol] + H2O [cytosol] + phosphate [extracellular space] → ADP [cytosol] + H+ [cytosol] + 2 phosphate [cytosol] | several | 3.6.3.27 | (CT43_RS21610 or CT43_RS03830) and CT43_RS21595 and (CT43_RS03840 or CT43_RS21600) and (CT43_RS21605 or CT43_RS03835) | -
PIt6b irreversible | H+ [extracellular space] + phosphate [extracellular space] → H+ [cytosol] + phosphate [cytosol] | several | - | CT43_RS07300 | -
PIt7ir | 3 Sodium [extracellular space] + phosphate [extracellular space] → 3 Sodium [cytosol] + phosphate [cytosol] | several | - | CT43_RS04270 | -
Pantothenate sodium symporter | Sodium [extracellular space] + (R)-Pantothenate [extracellular space] → Sodium [cytosol] + (R)-Pantothenate [cytosol] | several | - | 541229.3.3609_1.peg or 541229.3.3704.peg | -
Diphosphate export via proton symport | H+ [cytosol] + Diphosphate [cytosol] → H+ [extracellular space] + Diphosphate [extracellular space] | several | - | CT43_RS07300 | -
Transport of Proline via Pat4 | L-proline [extracellular space] ⇌ L-proline [cytosol] | several | - | CT43_RS15250 | -
L proline transport in via proton symport | H+ [extracellular space] + L-proline [extracellular space] → H+ [cytosol] + L-proline [cytosol] | several | - | CT43_RS15250 | -
Na+/Proline-L Symporter | Sodium [extracellular space] + L-proline [extracellular space] → Sodium [cytosol] + L-proline [cytosol] | several | - | CT43_RS06250 | -
Putrescine-ABC transport | ATP [cytosol] + H2O [cytosol] + Putrescine [extracellular space] → ADP [cytosol] + H+ [cytosol] + phosphate [cytosol] + Putrescine [cytosol] | several | 3.6.3.31 | CT43_RS06485 and unknown genes and CT43_RS06490 and unknown gene and CT43_RS06495 and CT43_RS06500 | -
riboflavin transport in via proton symport reversible | H+ [extracellular space] + Riboflavin [extracellular space] ⇌ H+ [cytosol] + Riboflavin [cytosol] | several | - | CT43_RS07440 | -
salicin transport via PEP:Pyr PTS | Phosphoenolpyruvate [cytosol] + Salicin [extracellular space] → Pyruvate [cytosol] + Salicin 6-phosphate [cytosol] | several | - | unknown genes and CT43_RS20460 and unknown genes | -
D sorbitol transport via PEPPyr PTS | Phosphoenolpyruvate [cytosol] + D-glucitol [extracellular space] → Pyruvate [cytosol] + D-Sorbitol 6-phosphate [cytosol] | several | - | unknown gene and CT43_RS20460 and unknown genes | -
sulfate transport in via proton symport | H+ [extracellular space] + sulfate [extracellular space] ⇌ H+ [cytosol] + sulfate [cytosol] | several | - | CT43_RS16850 or CT43_RS03245 or CT43_RS04710 | -
succinate transport via proton symport | H+ [extracellular space] + Succinate [extracellular space] ⇌ H+ [cytosol] + Succinate [cytosol] | several | - | - | -
sucrose transport via PEP:Pyr PTS | Phosphoenolpyruvate [cytosol] + Sucrose [extracellular space] → Pyruvate [cytosol] + Sucrose 6-phosphate [cytosol] | several | 2.7.1.69 | unknown genes and CT43_RS20460 and unknown gene | -
sulfoacetate transport via ABC system | ATP [cytosol] + H2O [cytosol] + sulfoacetate [extracellular space] → ADP [cytosol] + H+ [cytosol] + phosphate [cytosol] + sulfoacetate [cytosol] | several | - | CT43_RS14795 and CT43_RS14800 and CT43_RS14790 | -
sulfate transport via ABC system | ATP [cytosol] + H2O [cytosol] + sulfate [extracellular space] → ADP [cytosol] + H+ [cytosol] + phosphate [cytosol] + sulfate [cytosol] | several | 3.6.3.25 | CT43_RS05650 and CT43_RS05665 and CT43_RS05655 and CT43_RS05660 | -
taurine transport via ABC system | ATP [cytosol] + H2O [cytosol] + Taurine [extracellular space] → ADP [cytosol] + H+ [cytosol] + phosphate [cytosol] + Taurine [cytosol] | several | 3.6.3.36 | CT43_RS14790 and CT43_RS14800 and CT43_RS14795 | -
thiamine transport via ABC system | ATP [cytosol] + H2O [cytosol] + Thiamin [extracellular space] → ADP [cytosol] + H+ [cytosol] + phosphate [cytosol] + Thiamin [cytosol] | several | - | 541229.3.373_24.peg or 541229.3.374_23.peg or 541229.3.375_25.peg or 541229.3.4955_25.peg or 541229.3.720_25.peg or 541229.3.721_24.peg or 541229.3.722_23.peg or 541229.3.723_23.peg | -
trehalose transport via PEP:Pyr PTS | Phosphoenolpyruvate [cytosol] + Trehalose [extracellular space] → Pyruvate [cytosol] + alpha,alpha-Trehalose 6-phosphate [cytosol] | several | 2.7.1.69 | unknown gene and CT43_RS03115 and CT43_RS20460 and CT43_RS03115 | -
thiosulfate transport via ABC system | ATP [cytosol] + H2O [cytosol] + thiosulfate(2-) [extracellular space] → ADP [cytosol] + H+ [cytosol] + phosphate [cytosol] + thiosulfate(2-) [cytosol] | several | 3.6.3.25 | CT43_RS05650 or CT43_RS05665 | -
uracil transport in via proton symport | H+ [extracellular space] + uracil [extracellular space] → H+ [cytosol] + uracil [cytosol] | several | - | CT43_RS19640 | -
L-valine transport via ABC system | ATP [cytosol] + H2O [cytosol] + L-valine [extracellular space] → ADP [cytosol] + H+ [cytosol] + phosphate [cytosol] + L-valine [cytosol] | several | - | 541229.3.1933_22.peg or 541229.3.1934_25.peg or 541229.3.1935_24.peg or 541229.3.1936_23.peg or 541229.3.1937_26.peg | -
L-valine reversible transport via proton symport | H+ [extracellular space] + L-valine [extracellular space] ⇌ H+ [cytosol] + L-valine [cytosol] | several | - | CT43_RS03700 or CT43_RS10345 or CT43_RS04350 or CT43_RS09235 or CT43_RS23000 or CT43_RS07245 | -
L-Valine Transport in via Sodium Symport | Sodium [extracellular space] + L-valine [extracellular space] → Sodium [cytosol] + L-valine [cytosol] | several | - | 541229.3.1413_27.peg or 541229.3.1826_27.peg or 541229.3.2061_27.peg or 541229.3.4708_27.peg or 541229.3.682_27.peg or 541229.3.683_28.peg or 541229.3.794_27.peg | -
xanthine transport in via proton symport | H+ [extracellular space] + Xanthine [extracellular space] → H+ [cytosol] + Xanthine [cytosol] | several | - | 541229.3.1540.peg or 541229.3.5602.peg | -
Major Facilitator (Mfs) Tcdb:2.A.18.6.3 | L-glutamate [extracellular space] + Sodium [extracellular space] → L-glutamate [cytosol] + Sodium [cytosol] | several | - | CT43_RS06990 or CT43_RS26455 | -
Major Facilitator(MFS) TCDB:2.A.1.14.6 | Chloride [extracellular space] ⇌ Chloride [cytosol] | several | - | CT43_RS27465 | -
Major Facilitator (Mfs) Tcdb:2.A.18.8.1 | H+ [extracellular space] + L-serine [extracellular space] → H+ [cytosol] + L-serine [cytosol] | several | - | CT43_RS03715 or CT43_RS16865 | -
Major Facilitator (Mfs) Tcdb:2.A.1.44.1 | L-serine [extracellular space] ⇌ L-serine [cytosol] | several | - | 541229.3.3437_11.peg | -
7-Aminoclonazepam transport, reversible, hypothetical reaction | 7-Aminoclonazepam [extracellular space] ⇌ 7-Aminoclonazepam [cytosol] | several | - | - | -
7-Amino Nitrozepam transport, reversible, hypothetical reaction | 7-Amino Nitrozepam [extracellular space] ⇌ 7-Amino Nitrozepam [cytosol] | several | - | - | -
Chloramphenicol transport, reversible, hypothetical reaction | Chloramphenicol [extracellular space] ⇌ Chloramphenicol [cytosol] | several | - | - | -
Clonazepam transport, reversible, hypothetical reaction | Clonazepam [extracellular space] ⇌ Clonazepam [cytosol] | several | - | - | -
Nitrosochloramphenicol transport, reversible, hypothetical reaction | Nitrosochloramphenicol [extracellular space] ⇌ Nitrosochloramphenicol [cytosol] | several | - | - | -
Nitrazepam transport, reversible, hypothetical reaction | Nitrazepam, Benzalin, Neozepam [extracellular space] ⇌ Nitrazepam, Benzalin, Neozepam [cytosol] | several | - | - | -
Copper transport via ABC system | ATP [cytosol] + Cu2+ [extracellular space] + H2O [cytosol] → ADP [cytosol] + Cu2+ [cytosol] + H+ [cytosol] + phosphate [cytosol] | several | 3.6.3.4 | CT43_RS18545 or CT43_RS02260 | -
Copper export via ATPase | ATP [cytosol] + Cu2+ [cytosol] + H2O [cytosol] → ADP [cytosol] + Cu2+ [extracellular space] + H+ [cytosol] + phosphate [cytosol] | several | 3.6.3, 3.6.3.4 | CT43_RS02260 or CT43_RS18545 | -
magnesium transport via ABC system | ATP [cytosol] + H2O [cytosol] + magnesium [extracellular space] → ADP [cytosol] + H+ [cytosol] + magnesium [cytosol] + phosphate [cytosol] | several | 3.6.3.2 | - | -
magnesium transport in/out via permease (no H+) | magnesium [cytosol] ⇌ magnesium [extracellular space] | several | - | CT43_RS10275 or CT43_RS15680 or CT43_RS20645 | -
D-ribose transport out via ABC system | ATP [cytosol] + H2O [cytosol] + D-ribose [cytosol] → ADP [cytosol] + H+ [cytosol] + phosphate [cytosol] + D-ribose [extracellular space] | several | - | CT43_RS03310 and CT43_RS03320 and CT43_RS03325 and CT43_RS03315 | -
D-ribose transport via ABC system | ATP [cytosol] + H2O [cytosol] + D-ribose [extracellular space] → ADP [cytosol] + H+ [cytosol] + phosphate [cytosol] + D-ribose [cytosol] | several | 3.6.3.17 | CT43_RS03320 and CT43_RS03310 and CT43_RS03325 and CT43_RS03315 | -
spermidine transport via ABC system | ATP [cytosol] + H2O [cytosol] + Spermidine [extracellular space] → ADP [cytosol] + H+ [cytosol] + phosphate [cytosol] + Spermidine [cytosol] | several | 3.6.3.31 | unknown gene and CT43_RS06485 and unknown gene and CT43_RS06490 and unknown gene and CT43_RS06500 and CT43_RS06495 | -
spermidine excretion (cytosol to extracellular) | Spermidine [cytosol] → Spermidine [extracellular space] | several | - | - | -